Path2Models BMID000000140420: Inositol phosphate metabolism
Organism: Hirschia baltica (strain ATCC 49814 / DSM 5838 / IFAM 1418)
8 reactions and 11 genes.
The model assigns no subsystems; reactions are grouped by the KEGG pathway of their KEGG reaction, so a group may be only a fragment of its pathway. Arrows are two-way because the pipeline did not curate directions.

- glycerone phosphate <-> D-glyceraldehyde 3-phosphate in the intracellular. D-glyceraldehyde-3-phosphate aldose-ketose-isomerase (EC 5.3.1.1), encoded by Hbal_1694 or MetaCyc_GHMV_1716_MONOMER.
- H2O + 1D-myo-inositol hexakisphosphate <-> 1D-myo-inositol 1,2,4,5,6-pentakisphosphate(10-) + phosphate in the intracellular. myo-Inositol-hexakisphosphate 3-phosphohydrolase (EC 3.1.3.62, 3.1.3.8), encoded by Hbal_0416 or MetaCyc_GHMV_420_MONOMER.
- H2O + 1D-myo-inositol 4-phosphate(2-) <-> myo-inositol + phosphate in the intracellular. 1D-myo-Inositol 4-phosphate phosphohydrolase (EC 3.1.3.25), encoded by Hbal_1011 or Hbal_2975.
- H2O + 1D-myo-inositol 3-phosphate(2-) <-> myo-inositol + phosphate in the intracellular. 1D-myo-Inositol 3-phosphate phosphohydrolase (EC 3.1.3.25), encoded by Hbal_1011 or Hbal_2975 or MetaCyc_GHMV_1024_MONOMER or MetaCyc_GHMV_1575_MONOMER or MetaCyc_GHMV_3022_MONOMER.
- H2O + 1D-myo-inositol 1-phosphate(2-) <-> myo-inositol + phosphate in the intracellular. 1D-myo-Inositol 1-phosphate phosphohydrolase (EC 3.1.3.25), encoded by Hbal_1011 or Hbal_2975 or MetaCyc_GHMV_1024_MONOMER or MetaCyc_GHMV_1575_MONOMER or MetaCyc_GHMV_3022_MONOMER.
- beta-D-glucose 6-phosphate(2-) <-> 1D-myo-inositol 3-phosphate(2-) in the intracellular. 1D-myo-inositol-3-phosphate lyase (isomerizing) (EC 5.5.1.4), no gene assigned.
- CoA + 3-oxopropanoate + NAD(+) <-> NADH(2-) + CO(2) + acetyl-CoA(4-) in the intracellular. 3-Oxopropanoate:NAD+ oxidoreductase (decarboxylating, CoA-acetylating) (EC 1.2.1.-, 1.2.1.18, 1.2.1.27), encoded by Hbal_2703 or MetaCyc_GHMV_2748_MONOMER.
- CO(2) + acetyl-CoA(4-) + NADPH <-> CoA + 3-oxopropanoate + NADP(+) in the intracellular. 3-Oxopropanoate:NADP+ oxidoreductase (decarboxylating, CoA-acetylating) (EC 1.2.1.-, 1.2.1.18), encoded by Hbal_2703.

Genes: Hbal_1694, MetaCyc_GHMV_1716_MONOMER, Hbal_2703, MetaCyc_GHMV_2748_MONOMER, Hbal_1011, Hbal_2975, MetaCyc_GHMV_1024_MONOMER, MetaCyc_GHMV_1575_MONOMER, MetaCyc_GHMV_3022_MONOMER, Hbal_0416, MetaCyc_GHMV_420_MONOMER